Phospholipid Biosynthesis CL(14:0/16:1(9Z)/14:0/18:1(9Z)) (SMP0603026)

Organism: Escherichia coli str. K-12 substr. DH10B
Category: Metabolite Pathway / Metabolic

Summary
Phospholipids are membrane components in E. coli. The major phospholipids of E. coli are phosphatidylethanolamine, phosphatidylglycerol, and cardiolipin. All phospholipids contain sn-glycerol-3-phosphate esterified with fatty acids at the sn-1 and sn-2 positions. The reaction starts from a glycerone phosphate (dihydroxyacetone phosphate) produced in glycolysis. The glycerone phosphate is transformed into an sn-glycerol 3-phosphate (glycerol 3 phosphate) by NADPH-driven glycerol-3-phosphate dehydrogenase. sn-Glycerol 3-phosphate is transformed to a 1-acyl-sn-glycerol 3-phosphate (lysophosphatidic acid). This can be achieved by an sn-glycerol-3-phosphate acyltransferase that interacts either with a long-chain acyl-CoA or with an acyl-[acp]. The 1-acyl-sn-glycerol 3-phosphate is transformed into a 1,2-diacyl-sn-glycerol 3-phosphate (phosphatidic acid) through a 1-acylglycerol-3-phosphate O-acyltransferase. This compound is then converted into a CPD-diacylglycerol through a CTP phosphatidate cytididyltransferase. CPD-diacylglycerol can be transformed either into an L-1-phosphatidylserine or an L-1-phosphatidylglycerol-phosphate through a phosphatidylserine synthase or a phosphatidylglycerophosphate synthase, respectively. The L-1-phosphatidylserine transforms into L-1-phosphatidylethanolamine through a phosphatidylserine decarboxylase. On the other hand, L-1-phosphatidylglycerol-phosphate gets transformed into an L-1-phosphatidyl-glycerol through a phosphatidylglycerophosphatase. These 2 products combine to produce a cardiolipin and an ethanolamine. The L-1 phosphatidyl-glycerol can also interact with cardiolipin synthase resulting in a glycerol and a cardiolipin.

Reactions among these elements
1. acyl-[acp]  + Glycerol 3-phosphate => a holo-[acyl-carrier protein] + LysoPA(14:0/0:0); catalysed by glycerol-3-phosphate acyltransferase
2. LysoPA(14:0/0:0) + Palmitoleyl-CoA => Coenzyme A + PA(14:0/16:1(9Z)); catalysed by 1-Acyl-sn-glycerol-3-phosphate acyltransferase
3. PA(14:0/16:1(9Z)) + Hydrogen Ion + Cytidine triphosphate => Pyrophosphate + CDP-DG(14:0/16:1(9Z)); catalysed by Phosphatidate cytidylyltransferase
4. CDP-DG(14:0/18:1(9Z)) + Glycerol 3-phosphate => PGP(14:0/18:1(9Z)) + Hydrogen Ion + Cytidine monophosphate; catalysed by CDP-diacylglycerol--glycerol-3-phosphate 3-phosphatidyltransferase
5. PG(14:0/18:1(9Z)) + PE(14:0/16:1(9Z)) => Ethanolamine + CL(14:0/16:1(9Z)/14:0/18:1(9Z)); catalysed by cardiolipin synthase c
6. PG(14:0/18:1(9Z)) + PG(14:0/16:1(9Z)) => Glycerol + CL(14:0/16:1(9Z)/14:0/18:1(9Z)); catalysed by cardiolipin synthase
7. Tetradecanoyl-CoA  + Glycerol 3-phosphate => Coenzyme A + LysoPA(14:0/0:0); catalysed by Glycerol-3-phosphate acyltransferase, glycerol-3-phosphate acyltransferase

Proteins
Glycerol-3-phosphate dehydrogenase [NAD(P)+]; Glycerol-3-phosphate acyltransferase; 1-acyl-sn-glycerol-3-phosphate acyltransferase; Phosphatidate cytidylyltransferase; CDP-diacylglycerol--serine O-phosphatidyltransferase; Phosphatidylserine decarboxylase proenzyme; CDP-diacylglycerol--glycerol-3-phosphate 3-phosphatidyltransferase; Phosphatidylglycerophosphatase B; Phosphatidylglycerophosphatase A; Cardiolipin synthase C; Cardiolipin synthase; Pyruvate dehydrogenase

Genes in the diagram
gpsA, plsB, plsC, cdsA, pssA, psd, pgsA, pgpB, pgpA, clsC, ybhO, cls

Metabolites
acyl-[acp] ; a holo-[acyl-carrier protein]; Carbon dioxide; CDP-DG(14:0/16:1(9Z)); CDP-DG(14:0/18:1(9Z)); CL(14:0/16:1(9Z)/14:0/18:1(9Z)); Coenzyme A; Cytidine monophosphate; Cytidine triphosphate; Dihydroxyacetone phosphate; Ethanolamine; Glycerol; Glycerol 3-phosphate; Hydrogen Ion; L-Serine; LysoPA(14:0/0:0); NADP; NADPH; PA(14:0/16:1(9Z)); Palmitoleyl-CoA; PE(14:0/16:1(9Z)); PG(14:0/16:1(9Z)); PG(14:0/18:1(9Z)); PGP(14:0/18:1(9Z)); Phosphate; PS(14:0/16:1(9Z)); Pyrophosphate; Tetradecanoyl-CoA ; Water

References
PMID 8041620, PMID 9278503, PMID 16738553, PMID 10074094, PMID 6251087, PMID 6997313, PMID 1557036, PMID 2995358, PMID 2002065, PMID 9205837, PMID 3042771, PMID 7610040, PMID 3003065, PMID 8195097, PMID 9097040, PMID 2846511, PMID 8940025